One subsystem of No description (dengxiao01/model_contorl), a genome-scale metabolic model of Caulobacter vibrioides NA1000: 5 reactions and 5 genes.
The model file names no subsystems; reactions are grouped by the subsystem or pathway that their identifiers have in BiGG, VMH, KEGG or MetaCyc, so a group may be only a fragment of its pathway.

- orotidine 5'-phosphate + H(+) <-> UMP + CO2 in the generic compartment 1. mnxr188594 (EC 4.1.1.23), encoded by pyrF;CCNA_00104.
- orotidine 5'-phosphate + diphosphate <-> 5-phospho-alpha-D-ribose 1-diphosphate + orotate in the generic compartment 1. mnxr188600 (EC 2.4.2.10), encoded by pyrE;CCNA_01624.
- IMP + GTP + L-aspartate + 2 H(+) <-> GDP + N6-(1,2-Dicarboxyethyl)-AMP + phosphate in the generic compartment 1. mnxr192666 (EC 6.3.4.4), encoded by purA;CCNA_03201.
- GMP + diphosphate + 2 H(+) + AMP + L-glutamate <-> XMP + L-glutamine + ATP + H2O in the generic compartment 1. mnxr188149 (EC 6.3.5.2), encoded by guaA;CCNA_01692.
- UTP + L-glutamine + ATP + H2O <-> CTP + 2 H(+) + ADP + L-glutamate + phosphate in the generic compartment 1. mnxr190850 (EC 6.3.4.2), encoded by pyrG;CCNA_01791.

Genes: guaA;CCNA_01692, pyrF;CCNA_00104, pyrE;CCNA_01624, pyrG;CCNA_01791, purA;CCNA_03201

Subsystem: Purine and Pyrimidine Biosynthesis